One subsystem of Model Exported from COBRA Toolbox (emilpaulitz/PCM), a genome-scale metabolic model of an organism or community that the file does not name: 3 reactions and 4 genes.

1. sulfoquinovosyl transferase, EC 2.4.1.-
   UDP-6-sulfoquinovose [chloroplast] + [GL0201] DG(18:1(9Z)/16:0), prokaryotic [chloroplastMembrane] -> Uridine diphosphate [chloroplast] + H+, proton [chloroplast] + [GL0501] SQDG(18:1(9Z)/16:0), prokaryotic [chloroplastMembrane]
   Genes: ATBur_0_5G10230

2. omega-6 fatty acid desaturase, chloroplastic, EC 1.14.19.23
   O2, oxygen [chloroplast] + 2 H+, proton [chloroplast] + 2 Reduced ferredoxin [chloroplast] + [GL0501] SQDG(18:1(9Z)/16:0), prokaryotic [chloroplastMembrane] -> 2 H2O, water [chloroplast] + 2 Oxidized ferredoxin [chloroplast] + [GL0501] SQDG(18:2(9Z,12Z)/16:0), prokaryotic [chloroplastMembrane]
   Genes: ATBur_0_4G38080

3. sn-2 acyl-lipid omega-3 desaturase, chloroplastic, EC 1.14.19.35
   O2, oxygen [chloroplast] + 2 H+, proton [chloroplast] + 2 Reduced ferredoxin [chloroplast] + [GL0501] SQDG(18:2(9Z,12Z)/16:0), prokaryotic [chloroplastMembrane] -> 2 H2O, water [chloroplast] + 2 Oxidized ferredoxin [chloroplast] + [GL0501] SQDG(18:3(9Z,12Z,15Z)/16:0), prokaryotic [chloroplastMembrane]
   Genes: ATBur_0_3G20070 or ATBur_0_5G14420
   Evidence: PMID 15545277

Genes: ATBur_0_4G38080, ATBur_0_3G20070, ATBur_0_5G14420, ATBur_0_5G10230

Subsystem: sulfolipid synthesis, prokaryotic pathway